Pathway: beta-Lactam resistance - Chlamydia trachomatis D/SotonD5
KEGG pathway ctro01501
Organism: Chlamydia trachomatis D/SotonD5 (Prokaryotes > Bacteria > Chlamydiota > Chlamydia)
Projected from a reference pathway through KEGG orthologs, so not all of it need apply to this organism.
Class: Human Diseases > Drug resistance: antimicrobial

Interactions and regulation (reference wiring, genes placed by orthology)
- beta-Lactam antibiotics inhibits SOTOND5_00279 [ftsI].
- beta-Lactam antibiotics indirectly activates SOTOND5_00203 [oppA] group (SOTOND5_00203 [oppA], SOTOND5_00204 [oppB], SOTOND5_00205 [oppC], SOTOND5_00207 [oppD], SOTOND5_00206 [oppF]).

Genes
- SOTOND5_00203: oligopeptide ABC transporter substrate-binding protein OppA [K15580]
- SOTOND5_00204: oligopeptide transporter permease [K15581]
- SOTOND5_00205: oligopeptide ABC transporter permease OppC [K15582]
- SOTOND5_00207: dipeptide transporter ATP-binding subunit [K15583]
- SOTOND5_00206: oligopeptide transporter ATP-binding component [K10823]
- SOTOND5_00279: peptidoglycan synthase FtsI [K03587; EC 3.4.16.4]
